Nostoc-punctiforme (paromita98/RECONSTRUCTION-OF-GENOME-SCALE-METABOLIC-MODEL): adenosine nucleotides degradation I
Organism: Nostoc punctiforme
31 reactions and 4 genes.

1. Adenosine 5'-monophosphate phosphohydrolase (rxn00132_c0), EC 3.1.3.5
   H2O + AMP → Phosphate + Adenosine  (cytosol)
   Genes: NC_010628_1_1111771_1112565

2. Adenosine ribohydrolase (rxn00927_c0), EC 3.2.2.1
   H2O + Adenosine → Adenine + D-Ribose  (cytosol)
   Genes: NC_010628_1_8201273_8200374

3. Xanthosine ribohydrolase (rxn01545_c0), EC 3.2.2.1
   H2O + Xanthosine ⇌ D-Ribose + XAN  (cytosol)
   Genes: NC_010628_1_8201273_8200374

4. N-D-ribosylpurine ribohydrolase (rxn01683_c0), EC 3.2.2.1
   H2O + Nebularine ⇌ D-Ribose + Purine  (cytosol)
   Genes: NC_010628_1_8201273_8200374

5. N-D-ribosylpurine ribohydrolase (rxn15319_c0), EC 3.2.2.1
   H2O + Nebularine ⇌ Purine + beta-D-Ribofuranose  (cytosol)
   Genes: NC_010628_1_8201273_8200374

6. Adenosine ribohydrolase (rxn15162_c0), EC 3.2.2.1
   H2O + Adenosine ⇌ Adenine + beta-D-Ribofuranose  (cytosol)
   Genes: NC_010628_1_8201273_8200374

7. Guanosine ribohydrolase (rxn15229_c0), EC 3.2.2.1
   H2O + Guanosine ⇌ Guanine + beta-D-Ribofuranose  (cytosol)
   Genes: NC_010628_1_8201273_8200374

8. Inosine ribohydrolase (rxn15248_c0), EC 3.2.2.1
   H2O + Inosine ⇌ HYXN + beta-D-Ribofuranose  (cytosol)
   Genes: NC_010628_1_8201273_8200374

9. hypoxanthine:NAD+ oxidoreductase (rxn01297_c0), EC 1.17.1.4, 1.1.1.204
   H2O + NAD + HYXN ⇌ H+ + NADH + XAN  (cytosol)
   Genes: NC_010628_1_2770866_2773025 or NC_010628_1_6226925_6229099

10. xanthine:NAD+ oxidoreductase (rxn01522_c0), EC 1.17.1.4, 1.1.1.204
   H2O + NAD + XAN ⇌ H+ + NADH + Urate  (cytosol)
   Genes: NC_010628_1_2770866_2773025 or NC_010628_1_6226925_6229099

11. Xanthosine ribohydrolase (rxn15307_c0), EC 3.2.2.1
   H2O + Xanthosine ⇌ XAN + beta-D-Ribofuranose  (cytosol)
   Genes: NC_010628_1_8201273_8200374

12. Cytidine-5'-monophosphate phosphohydrolase (rxn00363_c0), EC 3.1.3.5
   H2O + CMP → Phosphate + Cytidine  (cytosol)
   Genes: NC_010628_1_1111771_1112565

13. Uridine 5'-monophosphate phosphohydrolase (rxn00708_c0), EC 3.1.3.5
   H2O + UMP → Phosphate + Uridine  (cytosol)
   Genes: NC_010628_1_1111771_1112565

14. Inosine 5'-monophosphate phosphohydrolase (rxn00831_c0), EC 3.1.3.5
   H2O + IMP → Phosphate + Inosine  (cytosol)
   Genes: NC_010628_1_1111771_1112565

15. Inosine ribohydrolase (rxn01299_c0), EC 3.2.2.1
   H2O + Inosine → D-Ribose + HYXN  (cytosol)
   Genes: NC_010628_1_8201273_8200374

16. IMP:NAD+ oxidoreductase (rxn00834_c0), EC 1.1.1.205, 1.2.1.14
   H2O + NAD + IMP ⇌ H+ + NADH + XMP  (cytosol)

17. Xanthosine 5'-phosphate phosphohydrolase (rxn01961_c0), EC 3.1.3.5
   H2O + XMP → Phosphate + Xanthosine  (cytosol)
   Genes: NC_010628_1_1111771_1112565

18. Guanosine 5'-monophosphate phosphohydrolase (rxn00913_c0), EC 3.1.3.5
   H2O + GMP → Phosphate + Guanosine  (cytosol)
   Genes: NC_010628_1_1111771_1112565

19. Guanosine ribohydrolase (rxn01226_c0), EC 3.2.2.1
   H2O + Guanosine → D-Ribose + Guanine  (cytosol)
   Genes: NC_010628_1_8201273_8200374

20. Thymidylate 5'-phosphohydrolase (rxn01145_c0), EC 3.1.3.5
   H2O + dTMP → Phosphate + Thymidine  (cytosol)
   Genes: NC_010628_1_1111771_1112565

21. 2'-Deoxycytidine 5'-monophosphate phosphohydrolase (rxn01218_c0), EC 3.1.3.5
   H2O + dCMP → Phosphate + Deoxycytidine  (cytosol)
   Genes: NC_010628_1_1111771_1112565

22. 2'-Deoxyguanosine 5'-monophosphate phosphohydrolase (rxn01445_c0), EC 3.1.3.5
   H2O + dGMP → Phosphate + Deoxyguanosine  (cytosol)
   Genes: NC_010628_1_1111771_1112565

23. 2'-Deoxyadenosine 5'-monophosphate phosphohydrolase (rxn01507_c0), EC 3.1.3.5
   H2O + dAMP → Phosphate + Deoxyadenosine  (cytosol)
   Genes: NC_010628_1_1111771_1112565

24. 2'-Deoxyuridine 5'-monophosphate phosphohydrolase (rxn01521_c0), EC 3.1.3.5
   H2O + dUMP → Phosphate + Deoxyuridine  (cytosol)
   Genes: NC_010628_1_1111771_1112565

25. Nicotinamide ribonucleotide phosphohydrolase (rxn01670_c0), EC 3.1.3.5
   H2O + Nicotinamide ribonucleotide → Phosphate + N-Ribosylnicotinamide  (cytosol)
   Genes: NC_010628_1_1111771_1112565

26. N-Ribosylnicotinamide ribohydrolase (rxn00942_c0), EC 3.2.2.1
   H2O + N-Ribosylnicotinamide → H+ + D-Ribose + Nicotinamide  (cytosol)
   Genes: NC_010628_1_8201273_8200374

27. N-ribosylnicotinamide ribohydrolase (rxn15165_c0), EC 3.2.2.1
   H2O + N-Ribosylnicotinamide → H+ + Nicotinamide + beta-D-Ribofuranose  (cytosol)
   Genes: NC_010628_1_8201273_8200374

28. Nicotinate D-ribonucleotide phosphohydrolase (rxn02400_c0), EC 3.1.3.5
   H2O + Nicotinate ribonucleotide → Phosphate + Nicotinate D-ribonucleoside  (cytosol)
   Genes: NC_010628_1_1111771_1112565

29. 5'-ribonucleotide phosphohydrolase (rxn05050_c0), EC 3.1.3.5
   H2O + 5'-Ribonucleotide → Phosphate + H+ + Ribonucleoside  (cytosol)
   Genes: NC_010628_1_1111771_1112565

30. 5'-nucleotidase (dIMP) (rxn09010_c0), EC 3.1.3.5
   H2O + dIMP → Phosphate + Deoxyinosine  (cytosol)
   Genes: NC_010628_1_1111771_1112565

31. 6-thioinosine 5'-monophosphate:NAD+ oxidoreductase (rxn11768_c0), EC 1.1.1.205, 1.2.1.14
   H2O + NAD + 6-Thioinosine 5'-monophosphate ⇌ H+ + NADH + 6-Thioxanthine 5'-monophosphate  (cytosol)